A KEGG organism pathway
Organism: Neoundibacterium parvum (Prokaryotes > Bacteria > Betaproteobacteria > Neoundibacterium) (part 2 of 2)
Genes are placed on KEGG's reference pathway by orthology. The organism may not use every step.

Further reactions
  Succinate semialdehyde <=> Succinate. Succinate semialdehyde + NAD+ + H2O <=> Succinate + NADH + H+ (R00713, EC 1.2.1.16). Catalysed by succinate-semialdehyde dehydrogenase / glutarate-semialdehyde dehydrogenase: EJN92_19255.
  Succinate semialdehyde <=> Succinate. Succinate semialdehyde + NADP+ + H2O <=> Succinate + NADPH + H+ (R00714, EC 1.2.1.16, 1.2.1.79). Catalysed by succinate-semialdehyde dehydrogenase / glutarate-semialdehyde dehydrogenase: EJN92_19255.
  Oxaloacetate <=> Phosphoenolpyruvate. GTP + Oxaloacetate <=> GDP + Phosphoenolpyruvate + CO2 (R00431, EC 4.1.1.32). Catalysed by phosphoenolpyruvate carboxykinase (GTP): EJN92_09095.
  Oxaloacetate <=> Phosphoenolpyruvate. ITP + Oxaloacetate <=> IDP + Phosphoenolpyruvate + CO2 (R00726, EC 4.1.1.32). Catalysed by phosphoenolpyruvate carboxykinase (GTP): EJN92_09095.
  L-Glutamate <=> L-Glutamine. 2 L-Glutamate + NADP+ <=> L-Glutamine + 2-Oxoglutarate + NADPH + H+ (R00114, EC 1.4.1.13). Catalysed by glutamate synthase (NADPH) large chain: EJN92_12100; glutamate synthase (NADPH) small chain: EJN92_12105.
  L-Glutamate <=> 2-Oxoglutarate. L-Glutamate + NAD+ + H2O <=> 2-Oxoglutarate + Ammonia + NADH + H+ (R00243, EC 1.4.1.2). Catalysed by glutamate dehydrogenase: EJN92_13050.
  2-Oxoglutarate <=> Succinyl-CoA. 2-Oxoglutarate + CoA + NAD+ <=> Succinyl-CoA + CO2 + NADH + H+ (R08549, EC 1.2.1.105). Catalysed by 2-oxoglutarate dehydrogenase E1 component: EJN92_18540; dihydrolipoyl dehydrogenase: lpdA; 2-oxoglutarate dehydrogenase E2 component (dihydrolipoamide succinyltransferase): odhB (EJN92_18545).
  4-Aminobutanoate <=> Succinate semialdehyde. 4-Aminobutanoate + 2-Oxoglutarate <=> Succinate semialdehyde + L-Glutamate (R01648, EC 2.6.1.19). Catalysed by 4-aminobutyrate aminotransferase: EJN92_19260.
  L-Glutamate <=> L-Glutamyl-tRNA(Glu). tRNA(Glu) + L-Glutamate + ATP <=> L-Glutamyl-tRNA(Glu) + Diphosphate + AMP (R05578, EC 6.1.1.17). Catalysed by glutamyl-tRNA synthetase: EJN92_14405.
  L-Glutamyl-tRNA(Glu) <=> (S)-4-Amino-5-oxopentanoate. L-Glutamyl-tRNA(Glu) + NADPH + H+ <=> (S)-4-Amino-5-oxopentanoate + tRNA(Glu) + NADP+ (R04109, EC 1.2.1.70). Catalysed by glutamyl-tRNA reductase: EJN92_12350.
  (S)-4-Amino-5-oxopentanoate <=> 5-Aminolevulinate. 5-Aminolevulinate <=> (S)-4-Amino-5-oxopentanoate (R02272, EC 5.4.3.8). Catalysed by glutamate-1-semialdehyde 2,1-aminomutase: hemL (EJN92_14650), EJN92_20305.
  5-Aminolevulinate <=> Porphobilinogen. 2 5-Aminolevulinate <=> Porphobilinogen + 2 H2O (R00036, EC 4.2.1.24). Catalysed by porphobilinogen synthase: hemB (EJN92_05805).
  Porphobilinogen <=> Hydroxymethylbilane. 4 Porphobilinogen + H2O <=> Hydroxymethylbilane + 4 Ammonia (R00084, EC 2.5.1.61). Catalysed by hydroxymethylbilane synthase: EJN92_18335.
  Hydroxymethylbilane <=> Uroporphyrinogen III. Hydroxymethylbilane <=> Uroporphyrinogen III + H2O (R03165, EC 4.2.1.75). Catalysed by uroporphyrinogen-III synthase: EJN92_18340.
  Uroporphyrinogen III <=> Precorrin 2. 2 S-Adenosyl-L-methionine + Uroporphyrinogen III <=> 2 S-Adenosyl-L-homocysteine + Precorrin 2 (R03194, EC 2.1.1.107). Catalysed by uroporphyrin-III C-methyltransferase / precorrin-2 dehydrogenase / sirohydrochlorin ferrochelatase: cobA (EJN92_06360); uroporphyrin-III C-methyltransferase: cobA (EJN92_03145); uroporphyrin-III C-methyltransferase: EJN92_18345.
  Precorrin 2 <=> Sirohydrochlorin. Precorrin 2 + NAD+ <=> Sirohydrochlorin + NADH + H+ (R03947, EC 1.3.1.76). Catalysed by uroporphyrin-III C-methyltransferase / precorrin-2 dehydrogenase / sirohydrochlorin ferrochelatase: cobA.
  Isocitrate <=> Glyoxylate. Isocitrate <=> Succinate + Glyoxylate (R00479, EC 4.1.3.1). Catalysed by isocitrate/methylisocitrate lyase: EJN92_07685, aceA.
  3-Phospho-D-glycerate <=> 3-Phosphonooxypyruvate. 3-Phospho-D-glycerate + NAD+ <=> 3-Phosphonooxypyruvate + NADH + H+ (R01513, EC 1.1.1.95). Catalysed by D-3-phosphoglycerate dehydrogenase / 2-oxoglutarate reductase: EJN92_09090.
  D-Fructose 6-phosphate <=> D-Fructose 1,6-bisphosphate. Diphosphate + D-Fructose 6-phosphate <=> Orthophosphate + D-Fructose 1,6-bisphosphate (R00764, EC 2.7.1.90). Catalysed by ATP-dependent phosphofructokinase / diphosphate-dependent phosphofructokinase: EJN92_06150, EJN92_11610.
  D-Ribose 5-phosphate <=> 5-Phospho-alpha-D-ribose 1-diphosphate. ATP + D-Ribose 5-phosphate <=> AMP + 5-Phospho-alpha-D-ribose 1-diphosphate (R01049, EC 2.7.6.1). Catalysed by ribose-phosphate pyrophosphokinase: EJN92_00880, EJN92_04925.
  N6-Hydroxy-L-lysine <=> N6-Acetyl-N6-hydroxy-L-lysine. Acetyl-CoA + N6-Hydroxy-L-lysine <=> CoA + N6-Acetyl-N6-hydroxy-L-lysine (R03168, EC 2.3.1.102). Catalysed by acetyl CoA:N6-hydroxylysine acetyl transferase: EJN92_09140.
  D-Lysine <=> 6-Amino-2-oxohexanoate. D-Lysine + 2-Oxo acid <=> 6-Amino-2-oxohexanoate + D-Amino acid (R02851, EC 2.6.1.21). Catalysed by D-alanine transaminase: EJN92_06040.
  L-Serine <=> O-Acetyl-L-serine. L-Serine + Acetyl-CoA <=> O-Acetyl-L-serine + CoA (R00586, EC 2.3.1.30). Catalysed by serine O-acetyltransferase: cysE (EJN92_00495), EJN92_02270, EJN92_02280.
  Hydrogen sulfide + O-Acetyl-L-serine <=> Acetate + L-Cysteine. O-Acetyl-L-serine + Hydrogen sulfide <=> L-Cysteine + Acetate (R00897, EC 2.5.1.47). Catalysed by cysteine synthase: cysK (EJN92_18480).
  L-Serine <=> 5,10-Methylenetetrahydromethanopterin. L-Serine + 5,6,7,8-Tetrahydromethanopterin <=> 5,10-Methylenetetrahydromethanopterin + Glycine + H2O (R09099, EC 2.1.2.1). Catalysed by glycine hydroxymethyltransferase: EJN92_04445.
  2-Phospho-D-glycerate <=> 3-Phospho-D-glycerate (R01518, EC 5.4.2.11). Catalysed by 2,3-bisphosphoglycerate-dependent phosphoglycerate mutase: EJN92_06540; 2,3-bisphosphoglycerate-dependent phosphoglycerate mutase: EJN92_13250.
  alpha-D-Glucose 6-phosphate <=> beta-D-Fructose 6-phosphate (R02740, EC 5.3.1.9). Catalysed by glucose-6-phosphate isomerase: EJN92_02845, EJN92_13700.
  Homogentisate <=> 4-Maleylacetoacetate. Homogentisate + Oxygen <=> 4-Maleylacetoacetate (R02519, EC 1.13.11.5). Catalysed by homogentisate 1,2-dioxygenase: EJN92_08135.
  4-Maleylacetoacetate <=> 4-Fumarylacetoacetate (R03181, EC 5.2.1.2). Catalysed by maleylacetoacetate isomerase: maiA (EJN92_15630).
  4-Hydroxybenzoate <=> Phenol. 4-Hydroxybenzoate <=> Phenol + CO2 (R01238, EC 4.1.1.61). Catalysed by flavin prenyltransferase: EJN92_12305.
  Formate <=> CO2. Formate + NAD+ <=> H+ + CO2 + NADH (R00519, EC 1.17.1.9). Catalysed by formate dehydrogenase major subunit: EJN92_04550, EJN92_14375; formate dehydrogenase iron-sulfur subunit: EJN92_14380; formate dehydrogenase subunit gamma: EJN92_14390; formate dehydrogenase beta subunit: EJN92_04545.
  S-(Hydroxymethyl)glutathione <=> S-Formylglutathione. S-(Hydroxymethyl)glutathione + NAD+ <=> S-Formylglutathione + NADH + H+ (R06983, EC 1.1.1.284). Catalysed by S-(hydroxymethyl)glutathione dehydrogenase / alcohol dehydrogenase: EJN92_06265.
  D-Gluconic acid <=> 2-Keto-D-gluconic acid. D-Gluconic acid + NADP+ <=> 2-Keto-D-gluconic acid + NADPH + H+ (R01739, EC 1.1.1.215). Catalysed by glyoxylate/hydroxypyruvate/2-ketogluconate reductase: EJN92_20710.
  L-Aspartate 4-semialdehyde <=> (2S,4S)-4-Hydroxy-2,3,4,5-tetrahydrodipicolinate. L-Aspartate 4-semialdehyde + Pyruvate <=> (2S,4S)-4-Hydroxy-2,3,4,5-tetrahydrodipicolinate + H2O (R10147, EC 4.3.3.7). Catalysed by 4-hydroxy-tetrahydrodipicolinate synthase: EJN92_18150.
  Pimeloyl-CoA <=> 6-Carboxyhex-2-enoyl-CoA. Pimeloyl-CoA + NAD+ <=> 6-Carboxyhex-2-enoyl-CoA + NADH + H+ (R05311, EC 1.3.1.62). Catalysed by pimeloyl-CoA dehydrogenase large subunit: EJN92_17885; pimeloyl-CoA dehydrogenase small subunit: EJN92_17880.
  3-Hydroxypimeloyl-CoA <=> 3-Oxopimeloyl-CoA. 3-Hydroxypimeloyl-CoA + NAD+ <=> 3-Oxopimeloyl-CoA + NADH + H+ (R05305, EC 1.1.1.35). Catalysed by 3-hydroxyacyl-CoA dehydrogenase: EJN92_12695, EJN92_20025.
  3-Oxopimeloyl-CoA <=> Glutaryl-CoA. 3-Oxopimeloyl-CoA + CoA <=> Glutaryl-CoA + Acetyl-CoA (R05586, EC 2.3.1.16). Catalysed by acetyl-CoA acyltransferase: EJN92_20135, EJN92_12700.
  Xanthine <=> Urate. Xanthine + NAD+ + H2O <=> Urate + NADH + H+ (R02103, EC 1.17.1.4). Catalysed by xanthine dehydrogenase small subunit: xdhA (EJN92_07540); xanthine dehydrogenase large subunit: xdhB (EJN92_07535).
  5-Hydroxyisourate <=> 5-Hydroxy-2-oxo-4-ureido-2,5-dihydro-1H-imidazole-5-carboxylate. 5-Hydroxyisourate + H2O <=> 5-Hydroxy-2-oxo-4-ureido-2,5-dihydro-1H-imidazole-5-carboxylate (R06601, EC 3.5.2.17). Catalysed by 5-hydroxyisourate hydrolase: uraH (EJN92_07505).
  (S)-Allantoin <=> Allantoate. (S)-Allantoin + H2O <=> Allantoate (R02425, EC 3.5.2.5). Catalysed by allantoinase: puuE (EJN92_07500).
  Urea <=> HCO3- + Ammonia. Urea + 2 H2O <=> HCO3- + 2 Ammonia (R13420, EC 3.5.1.5). Catalysed by urease subunit alpha: ureC (EJN92_15140); urease subunit beta: EJN92_15135; urease subunit gamma: ureA (EJN92_15130).
  Ammonia <=> L-Glutamine. ATP + L-Glutamate + Ammonia <=> ADP + Orthophosphate + L-Glutamine (R00253, EC 6.3.1.2). Catalysed by glutamine synthetase: EJN92_19125, glnT (EJN92_19135), EJN92_19175, EJN92_19915, EJN92_20310.
  Sulfite <=> Sulfate. Sulfite + Oxygen + H2O <=> Sulfate + Hydrogen peroxide (R00533, EC 1.8.3.1). Catalysed by sulfite oxidase: EJN92_11795.
  Anthranilate <=> Anthraniloyl-CoA. ATP + Anthranilate + CoA <=> AMP + Diphosphate + Anthraniloyl-CoA (R00982, EC 6.2.1.32). Catalysed by 2-aminobenzoate-CoA ligase: EJN92_18655.
  Anthraniloyl-CoA <=> 2-Amino-5-oxocyclohex-1-enecarbonyl-CoA. Anthraniloyl-CoA + Oxygen + 2 NADH + 2 H+ <=> 2-Amino-5-oxocyclohex-1-enecarbonyl-CoA + H2O + 2 NAD+ (R03998, EC 1.14.13.40). Catalysed by anthraniloyl-CoA monooxygenase: EJN92_18660.
  Anthraniloyl-CoA <=> 2-Amino-5-oxocyclohex-1-enecarbonyl-CoA. Anthraniloyl-CoA + Oxygen + 2 NADPH + 2 H+ <=> 2-Amino-5-oxocyclohex-1-enecarbonyl-CoA + H2O + 2 NADP+ (R03999, EC 1.14.13.40). Catalysed by anthraniloyl-CoA monooxygenase: EJN92_18660.
  Thiosulfate <=> Sulfite. Thiosulfate + Cyanide ion <=> Sulfite + Thiocyanate (R01931, EC 2.8.1.1). Catalysed by thiosulfate/3-mercaptopyruvate sulfurtransferase: EJN92_13345.
  D-Glucose 1-phosphate <=> UDP-glucose. UTP + D-Glucose 1-phosphate <=> Diphosphate + UDP-glucose (R00289, EC 2.7.7.9). Catalysed by UTP---glucose-1-phosphate uridylyltransferase: EJN92_02225.
  UDP-glucose <=> UDP-glucuronate. UDP-glucose + H2O + 2 NAD+ <=> UDP-glucuronate + 2 NADH + 2 H+ (R00286, EC 1.1.1.22). Catalysed by UDPglucose 6-dehydrogenase: EJN92_06785, EJN92_13995.
  O-Phospho-L-serine <=> L-Serine. O-Phospho-L-serine + H2O <=> L-Serine + Orthophosphate (R00582, EC 3.1.3.3). Catalysed by phosphoserine phosphatase: serB (EJN92_17930).
  Ethanol <=> Acetaldehyde. Ethanol + NAD+ <=> Acetaldehyde + NADH + H+ (R00754, EC 1.1.1.1). Catalysed by S-(hydroxymethyl)glutathione dehydrogenase / alcohol dehydrogenase: EJN92_06265.
  D-Fructose 1-phosphate <=> Glycerone phosphate. D-Fructose 1-phosphate <=> Glycerone phosphate + D-Glyceraldehyde (R02568, EC 4.1.2.13). Catalysed by fructose-bisphosphate aldolase, class II: EJN92_02495.
  beta-D-Glucose <=> beta-D-Glucose 6-phosphate. ATP + beta-D-Glucose <=> ADP + beta-D-Glucose 6-phosphate (R01600, EC 2.7.1.2). Catalysed by glucokinase: EJN92_03410, glk (EJN92_03415).
  alpha-D-Glucose <=> alpha-D-Glucose 6-phosphate. ATP + alpha-D-Glucose <=> ADP + alpha-D-Glucose 6-phosphate (R01786, EC 2.7.1.2). Catalysed by glucokinase: EJN92_03410, glk.
  D-Glucose 1-phosphate <=> alpha-D-Glucose 6-phosphate (R00959, EC 5.4.2.2). Catalysed by phosphomannomutase / phosphoglucomutase: EJN92_14290.
  Butanoyl-CoA <=> Crotonoyl-CoA. Butanoyl-CoA + FAD <=> FADH2 + Crotonoyl-CoA (R01175, EC 1.3.8.1). Catalysed by butyryl-CoA dehydrogenase: EJN92_08300.
  Pyridoxamine <=> Pyridoxal. Pyridoxamine + H2O + Oxygen <=> Pyridoxal + Ammonia + Hydrogen peroxide (R01710, EC 1.4.3.5). Catalysed by pyridoxamine 5'-phosphate oxidase: pdxH (EJN92_05660).
  Pyridoxine <=> Pyridoxal. Pyridoxine + Oxygen <=> Pyridoxal + Hydrogen peroxide (R01711, EC 1.4.3.5). Catalysed by pyridoxamine 5'-phosphate oxidase: pdxH.
  L-Homoserine <=> O-Phospho-L-homoserine. ATP + L-Homoserine <=> ADP + O-Phospho-L-homoserine (R01771, EC 2.7.1.39). Catalysed by homoserine kinase type II: EJN92_05765.
  O-Phospho-L-homoserine <=> L-Threonine. O-Phospho-L-homoserine + H2O <=> L-Threonine + Orthophosphate (R01466, EC 4.2.3.1). Catalysed by threonine synthase: EJN92_20165.
  L-Homoserine <=> L-Aspartate 4-semialdehyde. L-Homoserine + NAD+ <=> L-Aspartate 4-semialdehyde + NADH + H+ (R01773, EC 1.1.1.3). Catalysed by homoserine dehydrogenase: EJN92_17390; bifunctional aspartokinase / homoserine dehydrogenase 1: EJN92_10090.
  L-Homoserine <=> L-Aspartate 4-semialdehyde. L-Homoserine + NADP+ <=> L-Aspartate 4-semialdehyde + NADPH + H+ (R01775, EC 1.1.1.3). Catalysed by homoserine dehydrogenase: EJN92_17390; bifunctional aspartokinase / homoserine dehydrogenase 1: EJN92_10090.
  L-Homoserine <=> O-Succinyl-L-homoserine. Succinyl-CoA + L-Homoserine <=> CoA + O-Succinyl-L-homoserine (R01777, EC 2.3.1.46). Catalysed by homoserine O-acetyltransferase/O-succinyltransferase: EJN92_06910.
  N-Succinyl-LL-2,6-diaminoheptanedioate <=> LL-2,6-Diaminoheptanedioate. N-Succinyl-LL-2,6-diaminoheptanedioate + H2O <=> Succinate + LL-2,6-Diaminoheptanedioate (R02734, EC 3.5.1.18). Catalysed by succinyl-diaminopimelate desuccinylase: EJN92_07520, EJN92_19520.
  LL-2,6-Diaminoheptanedioate <=> meso-2,6-Diaminoheptanedioate (R02735, EC 5.1.1.7). Catalysed by diaminopimelate epimerase: EJN92_06460.
  meso-2,6-Diaminoheptanedioate <=> L-Lysine. meso-2,6-Diaminoheptanedioate <=> L-Lysine + CO2 (R00451, EC 4.1.1.20). Catalysed by diaminopimelate decarboxylase: EJN92_10530, EJN92_11630.
  2-Carboxy-2,5-dihydro-5-oxofuran-2-acetate <=> 2-Oxo-2,3-dihydrofuran-5-acetate. 2-Carboxy-2,5-dihydro-5-oxofuran-2-acetate <=> 2-Oxo-2,3-dihydrofuran-5-acetate + CO2 (R03470, EC 4.1.1.44). Catalysed by 4-carboxymuconolactone decarboxylase: EJN92_09165.
  3-Hydroxy-3-(4-methylpent-3-en-1-yl)glutaryl-CoA <=> 7-Methyl-3-oxo-6-octenoyl-CoA. 3-Hydroxy-3-(4-methylpent-3-en-1-yl)glutaryl-CoA <=> 7-Methyl-3-oxo-6-octenoyl-CoA + Acetate (R08090, EC 4.1.3.4). Catalysed by hydroxymethylglutaryl-CoA lyase: EJN92_08240.
  7-Methyl-3-oxo-6-octenoyl-CoA <=> 5-Methylhex-4-enoyl-CoA + Acetyl-CoA. 7-Methyl-3-oxo-6-octenoyl-CoA + CoA <=> 5-Methylhex-4-enoyl-CoA + Acetyl-CoA (R08091, EC 2.3.1.16). Catalysed by acetyl-CoA acyltransferase: EJN92_20135, EJN92_12700.
  (2E)-5-Methylhexa-2,4-dienoyl-CoA <=> 3-Hydroxy-5-methylhex-4-enoyl-CoA. (2E)-5-Methylhexa-2,4-dienoyl-CoA + H2O <=> 3-Hydroxy-5-methylhex-4-enoyl-CoA (R08093, EC 4.2.1.17). Catalysed by enoyl-CoA hydratase: EJN92_12455.
  5-Methyl-3-oxo-4-hexenoyl-CoA <=> 3-Methylcrotonyl-CoA. 5-Methyl-3-oxo-4-hexenoyl-CoA + CoA <=> 3-Methylcrotonyl-CoA + Acetyl-CoA (R08095, EC 2.3.1.16). Catalysed by acetyl-CoA acyltransferase: EJN92_20135, EJN92_12700.
  2-Aminoethylphosphonate <=> Phosphonoacetaldehyde. 2-Aminoethylphosphonate + Pyruvate <=> Phosphonoacetaldehyde + L-Alanine (R04152, EC 2.6.1.37). Catalysed by 2-aminoethylphosphonate-pyruvate transaminase: EJN92_10710.
  O-Phospho-L-serine <=> 3-Phosphonooxypyruvate. O-Phospho-L-serine + 2-Oxoglutarate <=> 3-Phosphonooxypyruvate + L-Glutamate (R04173, EC 2.6.1.52). Catalysed by phosphoserine aminotransferase: serC (EJN92_13950).
  2,3,4,5-Tetrahydrodipicolinate <=> (2S,4S)-4-Hydroxy-2,3,4,5-tetrahydrodipicolinate. 2,3,4,5-Tetrahydrodipicolinate + NAD+ + H2O <=> (2S,4S)-4-Hydroxy-2,3,4,5-tetrahydrodipicolinate + NADH + H+ (R04198, EC 1.17.1.8). Catalysed by 4-hydroxy-tetrahydrodipicolinate reductase: EJN92_14770.
  2,3,4,5-Tetrahydrodipicolinate <=> (2S,4S)-4-Hydroxy-2,3,4,5-tetrahydrodipicolinate. 2,3,4,5-Tetrahydrodipicolinate + NADP+ + H2O <=> (2S,4S)-4-Hydroxy-2,3,4,5-tetrahydrodipicolinate + NADPH + H+ (R04199, EC 1.17.1.8). Catalysed by 4-hydroxy-tetrahydrodipicolinate reductase: EJN92_14770.
  Protoanemonin <=> cis-Acetylacrylate. Protoanemonin + H2O <=> cis-Acetylacrylate (R05510, EC 3.1.1.45). Catalysed by carboxymethylenebutenolidase: EJN92_05065.
  2,3,4,5-Tetrahydrodipicolinate <=> N-Succinyl-2-L-amino-6-oxoheptanedioate. Succinyl-CoA + 2,3,4,5-Tetrahydrodipicolinate + H2O <=> CoA + N-Succinyl-2-L-amino-6-oxoheptanedioate (R04365, EC 2.3.1.117). Catalysed by 2,3,4,5-tetrahydropyridine-2,6-dicarboxylate N-succinyltransferase: dapD (EJN92_19535).
  N-Succinyl-LL-2,6-diaminoheptanedioate <=> N-Succinyl-2-L-amino-6-oxoheptanedioate. N-Succinyl-LL-2,6-diaminoheptanedioate + 2-Oxoglutarate <=> N-Succinyl-2-L-amino-6-oxoheptanedioate + L-Glutamate (R04475, EC 2.6.1.17). Catalysed by acetylornithine/N-succinyldiaminopimelate aminotransferase: EJN92_16670; N-succinyldiaminopimelate aminotransferase: EJN92_19540.
  cis-4-Carboxymethylenebut-2-en-4-olide <=> 2-Maleylacetate. cis-4-Carboxymethylenebut-2-en-4-olide + H2O <=> 2-Maleylacetate (R03893, EC 3.1.1.45). Catalysed by carboxymethylenebutenolidase: EJN92_05065.
  Chloroacetic acid <=> Glycolate. Chloroacetic acid + H2O <=> Glycolate + Hydrochloric acid (R05287, EC 3.8.1.2). Catalysed by 2-haloacid dehalogenase: EJN92_17265.
  trans-3-Chloro-2-propene-1-ol <=> trans-3-Chloroallyl aldehyde. trans-3-Chloro-2-propene-1-ol + NAD+ <=> trans-3-Chloroallyl aldehyde + NADH + H+ (R05233, EC 1.1.1.1). Catalysed by S-(hydroxymethyl)glutathione dehydrogenase / alcohol dehydrogenase: EJN92_06265.
  cis-3-Chloro-2-propene-1-ol <=> cis-3-Chloroallyl aldehyde. cis-3-Chloro-2-propene-1-ol + NAD+ <=> cis-3-Chloroallyl aldehyde + NADH + H+ (R05234, EC 1.1.1.1). Catalysed by S-(hydroxymethyl)glutathione dehydrogenase / alcohol dehydrogenase: EJN92_06265.
  Benzoylacetyl-CoA <=> Benzoyl-CoA. Benzoylacetyl-CoA + CoA <=> Benzoyl-CoA + Acetyl-CoA (R05506, EC 2.3.1.16). Catalysed by acetyl-CoA acyltransferase: EJN92_20135, EJN92_12700.
  cis-2-Chloro-4-carboxymethylenebut-2-en-1,4-olide <=> 2-Chloromaleylacetate. cis-2-Chloro-4-carboxymethylenebut-2-en-1,4-olide + H2O <=> 2-Chloromaleylacetate (R05511, EC 3.1.1.45). Catalysed by carboxymethylenebutenolidase: EJN92_05065.
  trans-4-Carboxymethylenebut-2-en-4-olide <=> 2-Maleylacetate. trans-4-Carboxymethylenebut-2-en-4-olide + H2O <=> 2-Maleylacetate (R06838, EC 3.1.1.45). Catalysed by carboxymethylenebutenolidase: EJN92_05065.
  2,5-Dichloro-carboxymethylenebut-2-en-4-olide <=> 2,5-Dichloro-4-oxohex-2-enedioate. 2,5-Dichloro-carboxymethylenebut-2-en-4-olide + H2O <=> 2,5-Dichloro-4-oxohex-2-enedioate (R06835, EC 3.1.1.45). Catalysed by carboxymethylenebutenolidase: EJN92_05065.
  1-Hydroxymethylnaphthalene <=> 1-Naphthaldehyde. 1-Hydroxymethylnaphthalene + NAD+ <=> 1-Naphthaldehyde + NADH + H+ (R06917, EC 1.1.1.1). Catalysed by S-(hydroxymethyl)glutathione dehydrogenase / alcohol dehydrogenase: EJN92_06265.
  (2-Naphthyl)methanol <=> 2-Naphthaldehyde. (2-Naphthyl)methanol + NAD+ <=> 2-Naphthaldehyde + NADH + H+ (R06927, EC 1.1.1.1). Catalysed by S-(hydroxymethyl)glutathione dehydrogenase / alcohol dehydrogenase: EJN92_06265.
  Trinitrotoluene <=> 4-Hydroxylamino-2,6-dinitrotoluene. Trinitrotoluene + 2 NADPH + 2 H+ <=> 4-Hydroxylamino-2,6-dinitrotoluene + 2 NADP+ + H2O (R08014, EC 1.-.-.-). Catalysed by N-ethylmaleimide reductase: EJN92_15920.
  Trinitrotoluene <=> 4-Hydroxylamino-2,6-dinitrotoluene. Trinitrotoluene + 2 NADH + 2 H+ <=> 4-Hydroxylamino-2,6-dinitrotoluene + 2 NAD+ + H2O (R08017, EC 1.-.-.-). Catalysed by N-ethylmaleimide reductase: EJN92_15920.
  Trinitrotoluene <=> 2-Hydroxylamino-4,6-dinitrotoluene. Trinitrotoluene + 2 NADH + 2 H+ <=> 2-Hydroxylamino-4,6-dinitrotoluene + 2 NAD+ + H2O (R08042, EC 1.-.-.-). Catalysed by N-ethylmaleimide reductase: EJN92_15920.
  5-Fluoromuconolactone <=> 2-Maleylacetate. 5-Fluoromuconolactone + H2O <=> 2-Maleylacetate + Hydrofluoric acid (R08120, EC 3.1.1.45). Catalysed by carboxymethylenebutenolidase: EJN92_05065.
  4-Fluoromuconolactone <=> 2-Maleylacetate. 4-Fluoromuconolactone + H2O <=> 2-Maleylacetate + Hydrofluoric acid (R08121, EC 3.1.1.45). Catalysed by carboxymethylenebutenolidase: EJN92_05065.
  2,3,5-Trichlorodienelactone <=> 2,3,5-Trichloromaleylacetate. 2,3,5-Trichlorodienelactone + H2O <=> 2,3,5-Trichloromaleylacetate (R09136, EC 3.1.1.45). Catalysed by carboxymethylenebutenolidase: EJN92_05065.
  3-Chloro-2-methyldienelactone <=> 3-Chloro-2-methylmaleylacetate. 3-Chloro-2-methyldienelactone + H2O <=> 3-Chloro-2-methylmaleylacetate (R09220, EC 3.1.1.45). Catalysed by carboxymethylenebutenolidase: EJN92_05065.
  2-Chloro-5-methyl-cis-dienelactone <=> 2-Chloro-5-methylmaleylacetate. 2-Chloro-5-methyl-cis-dienelactone + H2O <=> 2-Chloro-5-methylmaleylacetate (R09222, EC 3.1.1.45). Catalysed by carboxymethylenebutenolidase: EJN92_05065.
  3-Hydroxyaminophenol <=> Aminohydroquinone (R06988, EC 5.4.4.3). Catalysed by 3-(hydroxyamino)phenol mutase: glnA (EJN92_04540).
  3-Hydroxyaminophenol <=> 4-Aminocatechol (R09284, EC 5.4.4.3). Catalysed by 3-(hydroxyamino)phenol mutase: glnA.
  2-Aminoethylphosphonate <=> Phosphonoacetaldehyde. 2-Aminoethylphosphonate + Oxygen + H2O <=> Phosphonoacetaldehyde + Ammonia + Hydrogen peroxide (R13389, EC 1.5.3.27). Catalysed by 2-(methylaminoethyl)phosphonate oxidase: EJN92_10720.
  3,24-Dioxocholest-4-en-26-oyl-CoA <=> 3-Oxochol-4-en-24-oyl-CoA. 3,24-Dioxocholest-4-en-26-oyl-CoA + CoA <=> 3-Oxochol-4-en-24-oyl-CoA + Propanoyl-CoA (R13467, EC 2.3.1.16). Catalysed by acetyl-CoA acyltransferase: EJN92_20135, EJN92_12700.
  3,22-Dioxochol-4-en-24-oyl-CoA <=> 3-Oxopregnene-20-carboxyl-CoA. 3,22-Dioxochol-4-en-24-oyl-CoA + CoA <=> 3-Oxopregnene-20-carboxyl-CoA + Acetyl-CoA (R13471, EC 2.3.1.16). Catalysed by acetyl-CoA acyltransferase: EJN92_20135, EJN92_12700.
  (2E)-3-[(3aS,4S,5R,7aS)-5-Hydroxy-7a-methyl-1-oxooctahydro-1H-inden-4-yl]prop-2-enoyl-CoA <=> 3-[(3aS,4S,5R,7aS)-5-Hydroxy-7a-methyl-1-oxooctahydro-1H-inden-4-yl]-3-hydroxypropanoyl-CoA. (2E)-3-[(3aS,4S,5R,7aS)-5-Hydroxy-7a-methyl-1-oxooctahydro-1H-inden-4-yl]prop-2-enoyl-CoA + H2O <=> 3-[(3aS,4S,5R,7aS)-5-Hydroxy-7a-methyl-1-oxooctahydro-1H-inden-4-yl]-3-hydroxypropanoyl-CoA (R13477, EC 4.2.1.-). Catalysed by enoyl-CoA hydratase: EJN92_17870.
  3-[(3aS,4S,5R,7aS)-5-Hydroxy-7a-methyl-1-oxooctahydro-1H-inden-4-yl]-3-oxopropanoyl-CoA <=> (3aS,4S,5R,7aS)-5-Hydroxy-7a-methyl-1-oxooctahydro-1H-indene-4-carboxyl-CoA + Acetyl-CoA. 3-[(3aS,4S,5R,7aS)-5-Hydroxy-7a-methyl-1-oxooctahydro-1H-inden-4-yl]-3-oxopropanoyl-CoA + CoA <=> (3aS,4S,5R,7aS)-5-Hydroxy-7a-methyl-1-oxooctahydro-1H-indene-4-carboxyl-CoA + Acetyl-CoA (R13479, EC 2.3.1.16). Catalysed by acetyl-CoA acyltransferase: EJN92_20135, EJN92_12700.
  9-Carboxy-6-methyl-3,7-dioxononanoyl-CoA <=> 7-Carboxy-4-methyl-5-oxoheptanoyl-CoA. 9-Carboxy-6-methyl-3,7-dioxononanoyl-CoA + CoA <=> 7-Carboxy-4-methyl-5-oxoheptanoyl-CoA + Acetyl-CoA (R13483, EC 2.3.1.16). Catalysed by acetyl-CoA acyltransferase: EJN92_20135, EJN92_12700.

Other genes on the map
  EJN92_09685: CoA transferase [K01796; EC 5.1.99.4]
  fdx (EJN92_17020): ISC system 2Fe-2S type ferredoxin [K04755]

This pathway is Microbial metabolism in diverse environments - Neoundibacterium parvum.
KEGG pathway upv01120

Modules complete in this genome
  Pentose phosphate pathway, non-oxidative phase, fructose-6P => ribose-5P (M00007)
  Entner-Doudoroff pathway, glucose-6P => glyceraldehyde-3P + pyruvate (M00008)
  Denitrification, nitrate => nitrogen (M00529)
  Assimilatory nitrate reduction, nitrate => ammonia (M00531)
  Phosphate acetyltransferase-acetate kinase pathway, acetyl-CoA => acetate (M00579)
  CAM (Crassulacean acid metabolism), dark (M00168)
  Methylcitrate cycle (M00982)

Related pathways
  Glycolysis / Gluconeogenesis; Citrate cycle (TCA cycle); Pentose phosphate pathway; Fructose and mannose metabolism; Purine metabolism; Glycine, serine and threonine metabolism; Lysine biosynthesis; Lysine degradation; Tyrosine metabolism; Phenylalanine metabolism; Chlorocyclohexane and chlorobenzene degradation; Benzoate degradation; Fluorobenzoate degradation; Phosphonate and phosphinate metabolism; Inositol phosphate metabolism; Pyruvate metabolism; Toluene degradation; Chloroalkane and chloroalkene degradation; Naphthalene degradation; Aminobenzoate degradation; Glyoxylate and dicarboxylate metabolism; Nitrotoluene degradation; Styrene degradation; Methane metabolism; Carbon fixation by Calvin cycle; Vitamin B6 metabolism; Nicotinate and nicotinamide metabolism; Pinene, camphor and geraniol degradation; Nitrogen metabolism; Sulfur metabolism; Caprolactam degradation
